# Biosynthesis of cofactors - Torulaspora delbrueckii (part 2 of 2)
KEGG pathway tdl01240
Organism: Torulaspora delbrueckii (Eukaryotes > Fungi > Ascomycetes > Saccharomycetes)
Genes are placed on KEGG's reference pathway by orthology. The organism may not use every step.

## Lipoic acid biosynthesis, eukaryotes, octanoyl-ACP => dihydrolipoyl-H (module M00882, complete in this genome)
2) [Glycine cleavage system H]-N6-octanoyl-L-lysine => Dihydrolipoylprotein. [Glycine cleavage system H]-N6-octanoyl-L-lysine + [Fe-S] cluster scaffold protein carrying a [4Fe-4S]2+ cluster + 2 S-Adenosyl-L-methionine + 2 Reduced [2Fe-2S] ferredoxin + 8 H+ <=> Dihydrolipoylprotein + [Fe-S] cluster scaffold protein + 2 Hydrogen sulfide + 4 Fe2+ + 2 L-Methionine + 2 5'-Deoxyadenosine + 2 Oxidized [2Fe-2S] ferredoxin (R12424, EC 2.8.1.8). Catalysed by lipoyl synthase: TDEL0A05510 (TDEL_0A05510).

## Lipoic acid biosynthesis, octanoyl-CoA => dihydrolipoyl-E2 (module M00884, complete in this genome)
1) Octanoyl-CoA => [Lipoyl-carrier protein E2]-N6-octanoyl-L-lysine. Octanoyl-CoA + Lipoyl-carrier protein E2 <=> [Lipoyl-carrier protein E2]-N6-octanoyl-L-lysine + CoA (R12431, EC 2.3.1.-). Catalysed by octanoyl-CoA:protein transferase: TDEL0D02150 (TDEL_0D02150).
2) [Lipoyl-carrier protein E2]-N6-octanoyl-L-lysine => Enzyme N6-(dihydrolipoyl)lysine. [Lipoyl-carrier protein E2]-N6-octanoyl-L-lysine + [Fe-S] cluster scaffold protein carrying a [4Fe-4S]2+ cluster + 2 S-Adenosyl-L-methionine + 2 Reduced [2Fe-2S] ferredoxin + 8 H+ <=> Enzyme N6-(dihydrolipoyl)lysine + [Fe-S] cluster scaffold protein + 2 Hydrogen sulfide + 4 Fe2+ + 2 L-Methionine + 2 5'-Deoxyadenosine + 2 Oxidized [2Fe-2S] ferredoxin (R12423, EC 2.8.1.8). Catalysed by lipoyl synthase: TDEL0A05510.

## Tetrahydrofolate biosynthesis, GTP => THF (module M00126, partly present)
1) GTP => Formamidopyrimidine nucleoside triphosphate. GTP + H2O <=> Formamidopyrimidine nucleoside triphosphate (R00428, EC 3.5.4.16). Catalysed by GTP cyclohydrolase IA: TDEL0G00620 (TDEL_0G00620).
2) Formamidopyrimidine nucleoside triphosphate => 2,5-Diaminopyrimidine nucleoside triphosphate. Formamidopyrimidine nucleoside triphosphate + H2O <=> 2,5-Diaminopyrimidine nucleoside triphosphate + Formate (R05046, EC 3.5.4.16). Catalysed by GTP cyclohydrolase IA: TDEL0G00620.
3) 2,5-Diaminopyrimidine nucleoside triphosphate <=> 2,5-Diamino-6-(5'-triphosphoryl-3',4'-trihydroxy-2'-oxopentyl)-amino-4-oxopyrimidine (R05048, EC 3.5.4.16). Catalysed by GTP cyclohydrolase IA: TDEL0G00620.
4) 2,5-Diamino-6-(5'-triphosphoryl-3',4'-trihydroxy-2'-oxopentyl)-amino-4-oxopyrimidine => 7,8-Dihydroneopterin 3'-triphosphate. 7,8-Dihydroneopterin 3'-triphosphate + H2O <=> 2,5-Diamino-6-(5'-triphosphoryl-3',4'-trihydroxy-2'-oxopentyl)-amino-4-oxopyrimidine (R04639, EC 3.5.4.16). Catalysed by GTP cyclohydrolase IA: TDEL0G00620.
5) 7,8-Dihydroneopterin 3'-triphosphate => Dihydroneopterin phosphate. Reaction R04638. No gene is listed for this step.
6) Dihydroneopterin phosphate => 7,8-Dihydroneopterin. Reaction R04621. No gene is listed for this step.
Alternative to steps 5-6: 7,8-Dihydroneopterin 3'-triphosphate => 7,8-Dihydroneopterin. 7,8-Dihydroneopterin 3'-triphosphate + 3 H2O <=> 7,8-Dihydroneopterin + 3 Orthophosphate (R04620, EC 3.1.3.1). Catalysed by alkaline phosphatase: TDEL0B01360.
7) 7,8-Dihydroneopterin => 6-(Hydroxymethyl)-7,8-dihydropterin. 7,8-Dihydroneopterin <=> Glycolaldehyde + 6-(Hydroxymethyl)-7,8-dihydropterin (R03504, EC 4.1.2.25). Catalysed by dihydroneopterin aldolase / 2-amino-4-hydroxy-6-hydroxymethyldihydropteridine diphosphokinase / dihydropteroate synthase: TDEL0C05970 (TDEL_0C05970).
8) 6-(Hydroxymethyl)-7,8-dihydropterin => 6-Hydroxymethyl-7,8-dihydropterin diphosphate. ATP + 6-(Hydroxymethyl)-7,8-dihydropterin <=> AMP + 6-Hydroxymethyl-7,8-dihydropterin diphosphate (R03503, EC 2.7.6.3). Catalysed by dihydroneopterin aldolase / 2-amino-4-hydroxy-6-hydroxymethyldihydropteridine diphosphokinase / dihydropteroate synthase: TDEL0C05970.
9) From the product of step 7: 6-(Hydroxymethyl)-7,8-dihydropterin => Dihydropteroate. 6-(Hydroxymethyl)-7,8-dihydropterin + 4-Aminobenzoate <=> Dihydropteroate + H2O (R03066, EC 2.5.1.15). Catalysed by dihydroneopterin aldolase / 2-amino-4-hydroxy-6-hydroxymethyldihydropteridine diphosphokinase / dihydropteroate synthase: TDEL0C05970.
10) From the product of step 8: 6-Hydroxymethyl-7,8-dihydropterin diphosphate => Dihydropteroate. 6-Hydroxymethyl-7,8-dihydropterin diphosphate + 4-Aminobenzoate <=> Diphosphate + Dihydropteroate (R03067, EC 2.5.1.15). Catalysed by dihydroneopterin aldolase / 2-amino-4-hydroxy-6-hydroxymethyldihydropteridine diphosphokinase / dihydropteroate synthase: TDEL0C05970.
11) Dihydropteroate => Dihydrofolate. ATP + Dihydropteroate + L-Glutamate <=> ADP + Orthophosphate + Dihydrofolate (R02237, EC 6.3.2.12, 6.3.2.17). Catalysed by folylpolyglutamate synthase: TDEL0A06150 (TDEL_0A06150); dihydrofolate synthase: TDEL0A02110 (TDEL_0A02110).
12) Dihydrofolate <=> Tetrahydrofolate. Tetrahydrofolate + NAD+ <=> Dihydrofolate + NADH + H+ (R00936, EC 1.5.1.3). Catalysed by dihydrofolate reductase: TDEL0A06030 (TDEL_0A06030). Alternatively: Tetrahydrofolate + NADP+ <=> Dihydrofolate + NADPH + H+ (R00939, EC 1.5.1.3). Catalysed by dihydrofolate reductase: TDEL0A06030.

## Siroheme biosynthesis, glutamyl-tRNA => siroheme (module M00846, partly present)
1) L-Glutamyl-tRNA(Glu) => (S)-4-Amino-5-oxopentanoate. Reaction R04109. No gene is listed for this step.
2) (S)-4-Amino-5-oxopentanoate => 5-Aminolevulinate. Reaction R02272. No gene is listed for this step.
3) 5-Aminolevulinate => Porphobilinogen. Reaction R00036 (TDEL0F02800), as in step 2 of module M00868.
4) Porphobilinogen => Hydroxymethylbilane. Reaction R00084 (TDEL0B01790), as in step 3 of module M00868.
5) Hydroxymethylbilane => Uroporphyrinogen III. Reaction R03165 (TDEL0B03750), as in step 4 of module M00868.
6) Uroporphyrinogen III => Precorrin 2. 2 S-Adenosyl-L-methionine + Uroporphyrinogen III <=> 2 S-Adenosyl-L-homocysteine + Precorrin 2 (R03194, EC 2.1.1.107). Catalysed by uroporphyrin-III C-methyltransferase: TDEL0B02720 (TDEL_0B02720).
7) Precorrin 2 => Sirohydrochlorin. Precorrin 2 + NAD+ <=> Sirohydrochlorin + NADH + H+ (R03947, EC 1.3.1.76). Catalysed by precorrin-2 dehydrogenase / sirohydrochlorin ferrochelatase: TDEL0G03660 (TDEL_0G03660).
8) Sirohydrochlorin => Siroheme. Siroheme + 2 H+ <=> Fe2+ + Sirohydrochlorin (R02864, EC 4.99.1.4). Catalysed by precorrin-2 dehydrogenase / sirohydrochlorin ferrochelatase: TDEL0G03660.

## Heme biosynthesis, bacteria, glutamyl-tRNA => coproporphyrin III => heme (module M00926, partly present)
1) L-Glutamyl-tRNA(Glu) => (S)-4-Amino-5-oxopentanoate. Reaction R04109. No gene is listed for this step.
2) (S)-4-Amino-5-oxopentanoate => 5-Aminolevulinate. Reaction R02272. No gene is listed for this step.
3) 5-Aminolevulinate => Porphobilinogen. Reaction R00036 (TDEL0F02800), as in step 2 of module M00868.
4) Porphobilinogen => Hydroxymethylbilane. Reaction R00084 (TDEL0B01790), as in step 3 of module M00868.
5) Hydroxymethylbilane => Uroporphyrinogen III. Reaction R03165 (TDEL0B03750), as in step 4 of module M00868.
6) Uroporphyrinogen III => Coproporphyrinogen III. Reaction R03197 (TDEL0D03320), as in step 5 of module M00868.
7) Coproporphyrinogen III => Coproporphyrin III. Coproporphyrinogen III + 3 Oxygen <=> Coproporphyrin III + 3 Hydrogen peroxide (R04178, EC 1.3.3.15). Catalysed by protoporphyrinogen/coproporphyrinogen III oxidase: TDEL0H02810.
8) Coproporphyrin III => Fe-coproporphyrin III. Fe-coproporphyrin III + 2 H+ <=> Coproporphyrin III + Fe2+ (R11329, EC 4.99.1.9). Catalysed by protoporphyrin/coproporphyrin ferrochelatase: TDEL0G04040.
9) Fe-coproporphyrin III => Heme. Reaction R11522. No gene is listed for this step.

## Biotin biosynthesis, pimeloyl-ACP/CoA => biotin (module M00123, partly present)
1) Pimeloyl-[acyl-carrier protein] => 8-Amino-7-oxononanoate. Reaction R10124. No gene is listed for this step.
2) New starting compound: Pimeloyl-CoA => 8-Amino-7-oxononanoate. Reaction R03210. No gene is listed for this step.
3) 8-Amino-7-oxononanoate => 7,8-Diaminononanoate. S-Adenosyl-L-methionine + 8-Amino-7-oxononanoate <=> S-Adenosyl-4-methylthio-2-oxobutanoate + 7,8-Diaminononanoate (R03231, EC 2.6.1.62). Catalysed by adenosylmethionine---8-amino-7-oxononanoate aminotransferase: TDEL0G00110 (TDEL_0G00110), TDEL0G04850 (TDEL_0G04850).
4) 7,8-Diaminononanoate => Dethiobiotin. ATP + 7,8-Diaminononanoate + CO2 <=> ADP + Orthophosphate + Dethiobiotin (R03182, EC 6.3.3.3). Catalysed by dethiobiotin synthetase: TDEL0G04840 (TDEL_0G04840).
5) Dethiobiotin => Biotin. Dethiobiotin + Sulfur donor + 2 S-Adenosyl-L-methionine + 2 e- + 2 H+ <=> Biotin + 2 L-Methionine + 2 5'-Deoxyadenosine (R01078, EC 2.8.1.6). Catalysed by biotin synthase: TDEL0H00860 (TDEL_0H00860).

## Glutathione biosynthesis, glutamate => glutathione (module M00118, partly present)
1) L-Glutamate => gamma-L-Glutamyl-L-cysteine. ATP + L-Glutamate + L-Cysteine <=> ADP + Orthophosphate + gamma-L-Glutamyl-L-cysteine (R00894, EC 6.3.2.2). Catalysed by glutamate---cysteine ligase catalytic subunit: TDEL0D01340 (TDEL_0D01340).
2) gamma-L-Glutamyl-L-cysteine => Glutathione. ATP + gamma-L-Glutamyl-L-cysteine + Glycine <=> ADP + Orthophosphate + Glutathione (R00497, EC 6.3.2.3). Catalysed by glutathione synthase: TDEL0H03690 (TDEL_0H03690).

## Further reactions
L-Glutamate => L-Glutamyl-tRNA(Glu). tRNA(Glu) + L-Glutamate + ATP <=> L-Glutamyl-tRNA(Glu) + Diphosphate + AMP (R05578, EC 6.1.1.17). Catalysed by glutamyl-tRNA synthetase: TDEL0D06370 (TDEL_0D06370), TDEL0H03500 (TDEL_0H03500).
Malonyl-[acp] methyl ester => 3-Ketoglutaryl-[acp] methyl ester. Malonyl-[acp] methyl ester + Malonyl-[acyl-carrier protein] <=> 3-Ketoglutaryl-[acp] methyl ester + CO2 + Acyl-carrier protein (R10115, EC 2.3.1.179). Catalysed by 3-oxoacyl-[acyl-carrier-protein] synthase II: TDEL0H02010 (TDEL_0H02010).
3-Ketoglutaryl-[acp] methyl ester => 3-Hydroxyglutaryl-[acp] methyl ester. 3-Ketoglutaryl-[acp] methyl ester + NADPH + H+ <=> 3-Hydroxyglutaryl-[acp] methyl ester + NADP+ (R10116, EC 1.1.1.100). Catalysed by 3-oxoacyl-[acyl-carrier protein] reductase: TDEL0B06780 (TDEL_0B06780).
Glutaryl-[acp] methyl ester => 3-Ketopimeloyl-[acp] methyl ester. Glutaryl-[acp] methyl ester + Malonyl-[acyl-carrier protein] <=> 3-Ketopimeloyl-[acp] methyl ester + CO2 + Acyl-carrier protein (R10119, EC 2.3.1.179). Catalysed by 3-oxoacyl-[acyl-carrier-protein] synthase II: TDEL0H02010.
3-Ketopimeloyl-[acp] methyl ester => 3-Hydroxypimeloyl-[acp] methyl ester. 3-Ketopimeloyl-[acp] methyl ester + NADPH + H+ <=> 3-Hydroxypimeloyl-[acp] methyl ester + NADP+ (R10120, EC 1.1.1.100). Catalysed by 3-oxoacyl-[acyl-carrier protein] reductase: TDEL0B06780.
5-Methoxy-2-methyl-3-(all-trans-polyprenyl)benzene-1,4-diol => 3-Demethylubiquinol. 5-Methoxy-2-methyl-3-(all-trans-polyprenyl)benzene-1,4-diol + Reduced acceptor + Oxygen <=> 3-Demethylubiquinol + Acceptor + H2O (R12067, EC 1.14.99.60). Catalysed by 3-demethoxyubiquinol 3-hydroxylase: TDEL0D02560.
D-Fructose 6-phosphate => D-Mannose 6-phosphate. D-Mannose 6-phosphate <=> D-Fructose 6-phosphate (R00772, EC 5.3.1.8). Catalysed by mannose-6-phosphate isomerase: TDEL0H03100 (TDEL_0H03100).
D-Mannose 6-phosphate <=> D-Mannose 1-phosphate (R01818, EC 5.4.2.8). Catalysed by phosphomannomutase: TDEL0C00320 (TDEL_0C00320).
D-Mannose 1-phosphate => GDP-mannose. GTP + D-Mannose 1-phosphate <=> Diphosphate + GDP-mannose (R00885, EC 2.7.7.13). Catalysed by mannose-1-phosphate guanylyltransferase: TDEL0E01400 (TDEL_0E01400).
D-Glucose 1-phosphate => UDP-glucose. UTP + D-Glucose 1-phosphate <=> Diphosphate + UDP-glucose (R00289, EC 2.7.7.9). Catalysed by UTP--glucose-1-phosphate uridylyltransferase: TDEL0B06350 (TDEL_0B06350).
D-Glucuronate => L-Gulonate. L-Gulonate + NADP+ <=> D-Glucuronate + NADPH + H+ (R01481, EC 1.1.1.2). Catalysed by alcohol dehydrogenase (NADP+): TDEL0E00230 (TDEL_0E00230), TDEL0F02300 (TDEL_0F02300).
2-Oxo-3-hydroxy-4-phosphobutanoate <=> O-Phospho-4-hydroxy-L-threonine. O-Phospho-4-hydroxy-L-threonine + 2-Oxoglutarate <=> 2-Oxo-3-hydroxy-4-phosphobutanoate + L-Glutamate (R05085, EC 2.6.1.52). Catalysed by phosphoserine aminotransferase: TDEL0G03870 (TDEL_0G03870).
Pyridoxine phosphate => Pyridoxal phosphate. Pyridoxine phosphate + Oxygen <=> Hydrogen peroxide + Pyridoxal phosphate (R00278, EC 1.4.3.5). Catalysed by pyridoxamine 5'-phosphate oxidase: TDEL0D02970 (TDEL_0D02970), TDEL0D03880 (TDEL_0D03880).
L-Valine <=> 3-Methyl-2-oxobutanoic acid. L-Valine + 2-Oxoglutarate <=> 3-Methyl-2-oxobutanoic acid + L-Glutamate (R01214, EC 2.6.1.42). Catalysed by branched-chain amino acid aminotransferase: TDEL0D00280 (TDEL_0D00280).
8-Amino-7-(carboxyamino)nonanoate => Dethiobiotin. 8-Amino-7-(carboxyamino)nonanoate + ATP <=> Dethiobiotin + ADP + Orthophosphate (R12934, EC 6.3.3.3). Catalysed by dethiobiotin synthetase: TDEL0G04840.
D-Ribose 5-phosphate + D-Glyceraldehyde 3-phosphate + L-Glutamine => Pyridoxal phosphate. D-Ribose 5-phosphate + D-Glyceraldehyde 3-phosphate + L-Glutamine <=> Pyridoxal phosphate + L-Glutamate + 3 H2O + Orthophosphate (R10089, EC 4.3.3.6). Catalysed by pyridoxal 5'-phosphate synthase pdxS subunit: TDEL0A02410 (TDEL_0A02410); pyridoxal 5'-phosphate synthase pdxT subunit: TDEL0A02420 (TDEL_0A02420).
Chorismate => 4-Amino-4-deoxychorismate. Chorismate + L-Glutamine <=> 4-Amino-4-deoxychorismate + L-Glutamate (R01716, EC 2.6.1.85). Catalysed by para-aminobenzoate synthetase: TDEL0A07590 (TDEL_0A07590).
4-Amino-4-deoxychorismate => 4-Aminobenzoate. 4-Amino-4-deoxychorismate <=> 4-Aminobenzoate + Pyruvate (R05553, EC 4.1.3.38). Catalysed by 4-amino-4-deoxychorismate lyase: TDEL0G00680 (TDEL_0G00680).
Phylloquinone => Phylloquinol. Phylloquinone + NADH + H+ <=> Phylloquinol + NAD+ (R03816, EC 1.6.5.2). Catalysed by NAD(P)H dehydrogenase (quinone): TDEL0B05840 (TDEL_0B05840), TDEL0D03640 (TDEL_0D03640).
Heme => Heme O. Heme + H2O + trans,trans-Farnesyl diphosphate <=> Heme O + Diphosphate (R07411, EC 2.5.1.141). Catalysed by heme o synthase: TDEL0A06550 (TDEL_0A06550).
Heme O => Heme A. Heme O + H2O + 2 Acceptor <=> Heme A + 2 Reduced acceptor (R07412, EC 1.17.99.9). Catalysed by heme a synthase: TDEL0B04270 (TDEL_0B04270).
GTP => 7,8-Dihydroneopterin 3'-triphosphate. GTP + H2O <=> 7,8-Dihydroneopterin 3'-triphosphate + Formate (R00424, EC 3.5.4.16). Catalysed by GTP cyclohydrolase IA: TDEL0G00620.
4-Methyl-5-(2-phosphooxyethyl)thiazole + 4-Amino-5-hydroxymethyl-2-methylpyrimidine diphosphate => Thiamin monophosphate. 4-Amino-5-hydroxymethyl-2-methylpyrimidine diphosphate + 4-Methyl-5-(2-phosphooxyethyl)thiazole <=> Diphosphate + Thiamin monophosphate (R03223, EC 2.5.1.3). Catalysed by thiamine-phosphate diphosphorylase / hydroxyethylthiazole kinase: TDEL0E05400.
Menaquinone => Menaquinol. Menaquinone + H+ + NADH <=> Menaquinol + NAD+ (R02964, EC 1.6.5.2). Catalysed by NAD(P)H dehydrogenase (quinone): TDEL0B05840, TDEL0D03640.
NAD+ => NADP+. ATP + NAD+ <=> ADP + NADP+ (R00104, EC 2.7.1.23). Catalysed by NAD+ kinase: TDEL0C02550 (TDEL_0C02550).
Dihydrofolate <=> Folate. Dihydrofolate + NAD+ <=> Folate + NADH + H+ (R02235, EC 1.5.1.3). Catalysed by dihydrofolate reductase: TDEL0A06030.
Folate => Tetrahydrofolate. Tetrahydrofolate + 2 NAD+ <=> Folate + 2 NADH + 2 H+ (R00937, EC 1.5.1.3). Catalysed by dihydrofolate reductase: TDEL0A06030.
Tetrahydrofolate <=> THF-L-glutamate. ATP + Tetrahydrofolate + L-Glutamate <=> ADP + Orthophosphate + THF-L-glutamate (R00942, EC 6.3.2.17). Catalysed by folylpolyglutamate synthase: TDEL0A06150.
Folate => Tetrahydrofolate. Tetrahydrofolate + 2 NADP+ <=> Folate + 2 NADPH + 2 H+ (R00940, EC 1.5.1.3). Catalysed by dihydrofolate reductase: TDEL0A06030.
Dihydrofolate <=> Folate. Dihydrofolate + NADP+ <=> Folate + NADPH + H+ (R02236, EC 1.5.1.3). Catalysed by dihydrofolate reductase: TDEL0A06030.
Thiamine => 5-(2-Hydroxyethyl)-4-methylthiazole + 4-Amino-5-hydroxymethyl-2-methylpyrimidine. Thiamine + H2O <=> 4-Amino-5-hydroxymethyl-2-methylpyrimidine + 5-(2-Hydroxyethyl)-4-methylthiazole + H+ (R02133, EC 3.5.99.2). Catalysed by hydroxymethylpyrimidine/phosphomethylpyrimidine kinase / thiaminase: TDEL0D04490.
4-Amino-5-hydroxymethyl-2-methylpyrimidine => 4-Amino-2-methyl-5-(phosphooxymethyl)pyrimidine. ATP + 4-Amino-5-hydroxymethyl-2-methylpyrimidine <=> ADP + 4-Amino-2-methyl-5-(phosphooxymethyl)pyrimidine (R03471, EC 2.7.1.49). Catalysed by hydroxymethylpyrimidine/phosphomethylpyrimidine kinase / thiaminase: TDEL0D04490.
5-(2-Hydroxyethyl)-4-methylthiazole => 4-Methyl-5-(2-phosphooxyethyl)thiazole. ATP + 5-(2-Hydroxyethyl)-4-methylthiazole <=> ADP + 4-Methyl-5-(2-phosphooxyethyl)thiazole (R04448, EC 2.7.1.50). Catalysed by thiamine-phosphate diphosphorylase / hydroxyethylthiazole kinase: TDEL0E05400.
Enzyme N6-(dihydrolipoyl)lysine <=> Enzyme N6-(lipoyl)lysine. Enzyme N6-(dihydrolipoyl)lysine + NAD+ <=> Enzyme N6-(lipoyl)lysine + NADH + H+ (R07618, EC 1.8.1.4). Catalysed by dihydrolipoyl dehydrogenase: TDEL0C00820 (TDEL_0C00820).
Pyridoxal <=> Pyridoxal phosphate. ATP + Pyridoxal <=> ADP + Pyridoxal phosphate (R00174, EC 2.7.1.35). Catalysed by pyridoxine kinase: TDEL0A07490 (TDEL_0A07490), TDEL0C01400 (TDEL_0C01400).
L-Methionine => S-Adenosyl-L-methionine. Orthophosphate + Diphosphate + S-Adenosyl-L-methionine <=> ATP + L-Methionine + H2O (R00177, EC 2.5.1.6). Catalysed by S-adenosylmethionine synthetase: TDEL0C06440 (TDEL_0C06440).
Nicotinamide => Nicotinate. Nicotinamide + H2O <=> Nicotinate + Ammonia (R01268, EC 3.5.1.19). Catalysed by nicotinamidase: TDEL0F02750 (TDEL_0F02750).
Nicotinate => Nicotinate D-ribonucleotide. Nicotinate D-ribonucleotide + Diphosphate + ADP + Orthophosphate <=> Nicotinate + 5-Phospho-alpha-D-ribose 1-diphosphate + ATP + H2O + H+ (R01724, EC 6.3.4.21). Catalysed by nicotinate phosphoribosyltransferase: TDEL0A05710 (TDEL_0A05710).
Pyridoxine <=> Pyridoxine phosphate. ATP + Pyridoxine <=> ADP + Pyridoxine phosphate (R01909, EC 2.7.1.35). Catalysed by pyridoxine kinase: TDEL0A07490, TDEL0C01400.
L-Cysteine => [Enzyme]-S-sulfanylcysteine. [Enzyme]-cysteine + L-Cysteine <=> [Enzyme]-S-sulfanylcysteine + L-Alanine (R07460, EC 2.8.1.7). Catalysed by cysteine desulfurase: TDEL0B06010 (TDEL_0B06010).
7,8-Dihydrobiopterin => Tetrahydrobiopterin. Tetrahydrobiopterin + NADP+ <=> 7,8-Dihydrobiopterin + NADPH + H+ (R11765, EC 1.5.1.3). Catalysed by dihydrofolate reductase: TDEL0A06030.
THF-polyglutamate <=> THF-polyglutamate. ATP + THF-polyglutamate(n) + L-Glutamate <=> ADP + Orthophosphate + THF-polyglutamate(n+1) (R04241, EC 6.3.2.17). Catalysed by folylpolyglutamate synthase: TDEL0A06150.

## Modules complete in this genome
Ubiquinone biosynthesis, eukaryotes, 4-hydroxybenzoate + polyprenyl-PP => ubiquinone (M00128)
Adenine ribonucleotide biosynthesis, IMP => ADP,ATP (M00049)
De novo pyrimidine biosynthesis, glutamine (+ PRPP) => UMP (M00051)
Pyrimidine ribonucleotide biosynthesis, UMP => UDP/UTP,CDP/CTP (M00052)
C1-unit interconversion, eukaryotes (M00141)
Coenzyme A biosynthesis, pantothenate => CoA (M00120)
Heme biosynthesis, animals and fungi, glycine => heme (M00868)
Lipoic acid biosynthesis, eukaryotes, octanoyl-ACP => dihydrolipoyl-H (M00882)
Lipoic acid biosynthesis, octanoyl-CoA => dihydrolipoyl-E2 (M00884)
Riboflavin biosynthesis, fungi, GTP => riboflavin/FMN/FAD (M00911)
Pantothenate biosynthesis, 2-oxoisovalerate/spermine => pantothenate (M00913)
NAD biosynthesis, tryptophan => quinolinate => NAD (M00912)
Pyridoxal phosphate biosynthesis, R5P + glyceraldehyde-3P + glutamine => pyridoxal-P (M00916)
Thiamine biosynthesis, pyridoxal-5P => TMP/thiamine/TPP (M00898)
